F_prausnitzii_A2165 (cumbof/muODE): L-lysine degradation V
Organism: an organism or community that the file does not name
6 reactions and 2 genes.

reaction | equation | compartment | EC | gene rule | PMID
rxn00417_c0: glutamine racemase | L-Glutamine <=> D-Glutamine | cytosol | 5.1.1.10, 5.1.1.1 | CP022479_1_1400 | -
rxn00425_c0: serine racemase | L-Serine <=> D-Serine | cytosol | 5.1.1.10, 5.1.1.1 | CP022479_1_1400 | -
rxn00472_c0: ornithine racemase | Ornithine <=> D-Ornithine | cytosol | 5.1.1.10, 5.1.1.1 | CP022479_1_1400 | -
rxn00652_c0: 2-Amino-3-mercaptopropionic acid racemase | L-Cysteine <=> D-Cysteine | cytosol | 5.1.1.10, 5.1.1.1 | CP022479_1_1400 | -
rxn01423_c0: L-2-Aminoadipate:2-oxoglutarate aminotransferase | 2-Oxoglutarate + L-2-Aminoadipate <=> L-Glutamate + 2-Oxoadipate | cytosol | 2.6.1.39 | CP022479_1_1022 | -
rxn05955_c0: amino-acid racemase | L-Amino acid <=> D-Amino acid | cytosol | 5.1.1.10, 5.1.1.1 | CP022479_1_1400 | -

Genes: CP022479_1_1400, CP022479_1_1022